ModelinRefCondition_acg5sa_c (bgoli/cbmpy-dev): Membrane Lipid Metabolism
Organism: an organism or community that the file does not name
3 reactions.
The model file names no subsystems; reactions are grouped by the subsystem or pathway that their identifiers have in BiGG, VMH, KEGG or MetaCyc, so a group may be only a fragment of its pathway.

1. beta-ketoacyl-ACP synthase, EC 2.3.1.-, 2.3.1.179, 2.3.1.180
   H+ + Malonyl-[acyl-carrier protein] + Acetyl-ACP → CO2 + Acetoacetyl-ACP + acyl carrier protein  (cytosol)

2. Malonyl-CoA-ACP transacylase, EC 2.3.1.-, 2.3.1.0, 2.3.1.39
   acyl carrier protein + Malonyl-CoA ⇌ Malonyl-[acyl-carrier protein] + CoA  (cytosol)

3. beta-ketoacyl-ACP synthase (2), EC 2.3.1.180
   H+ + Malonyl-[acyl-carrier protein] + Acetyl-CoA → CO2 + Acetoacetyl-ACP + CoA  (cytosol)